# De Novo Triacylglycerol Biosynthesis TG(18:3(6Z,9Z,12Z)/14:0/22:4(7Z,10Z,13Z,16Z)) (SMP0024427, PW025302)

Organism: Homo sapiens
Category: Metabolite Pathway / Metabolic

## Description
A triglyceride (TG, triacylglycerol, TAG, or triacylglyceride) is an ester derived from glycerol and three fatty acids. Triglycerides are the main constituents of body fat in humans and other animals, as well as vegetable fat. They are also present in the blood to enable the bidirectional transference of adipose fat and blood glucose from the liver, and are a major component of human skin oils. (Wikipedia) De novo biosynthesis of triglycerides is also known as the phosphatidic acid pathway, and it is mainly associated with the liver and adipose tissue. All membrane-localized enzymes are coloured dark green in the image. First, dihydroxyacetone phosphate (or glycerone phosphate) from glycolysis is used by the cytosolic enzyme glycerol-3-phosphate dehydrogenase [NAD(+)] to synthesize sn-glycerol 3-phosphate. Second, the mitochondrial outer membrane enzyme glycerol-3-phosphate acyltransferase esterifies an acyl-group to the sn-1 position of sn-glycerol 3-phosphate to form 1-acyl-sn-glycerol 3-phosphate (lysophosphatidic acid or LPA). The next three steps are localized to the endoplasmic reticulum membrane. The enzyme 1-acyl-sn-glycerol-3-phosphate acyltransferase converts LPA into phosphatidic acid (1,2-diacyl-sn-glycerol 3-phosphate) by esterifying an acyl-group to the sn-2 position of the glycerol backbone. Next, magnesium-dependent phosphatidate phosphatase catalyzes the conversion of phosphatidic acid into diacylglycerol. Last, the enzyme diacylglycerol O-acyltransferase synthesizes triacylglycerol from diacylglycerol and a fatty acyl-CoA.

## Steps
1. NADH + Dihydroxyacetone phosphate + Hydrogen Ion => NAD + Glycerol 3-phosphate; catalyst: Glycerol-3-phosphate dehydrogenase [NAD(+)], cytoplasmic (GPD1)
2. gamma-Linolenoyl-CoA + Glycerol 3-phosphate => Coenzyme A + LPA(18:3(6Z,9Z,12Z)/0:0); catalyst: Glycerol-3-phosphate acyltransferase 1, mitochondrial (GPAM)
3. LPA(18:3(6Z,9Z,12Z)/0:0) + Tetradecanoyl-CoA => Coenzyme A + PA(18:3(6Z,9Z,12Z)/14:0); catalyst: 1-acyl-sn-glycerol-3-phosphate acyltransferase alpha (AGPAT1)
4. Water + PA(18:3(6Z,9Z,12Z)/14:0) => DG(18:3(6Z,9Z,12Z)/14:0/0:0) + Phosphate; catalyst: Phosphatidate phosphatase LPIN1 (LPIN1)
5. DG(18:3(6Z,9Z,12Z)/14:0/0:0) + Adrenoyl-CoA => Coenzyme A + TG(18:3(6Z,9Z,12Z)/14:0/22:4(7Z,10Z,13Z,16Z)); catalyst: Diacylglycerol O-acyltransferase 1 (DGAT1)

## Linked pathways
Glycolysis via Dihydroxyacetone phosphate

## Proteins
Glycerol-3-phosphate acyltransferase 1, mitochondrial (GPAM, Q9HCL2); Glycerol-3-phosphate dehydrogenase [NAD(+)], cytoplasmic (GPD1, P21695); 1-acyl-sn-glycerol-3-phosphate acyltransferase alpha (AGPAT1, Q99943); Diacylglycerol O-acyltransferase 1 (DGAT1, O75907); Phosphatidate phosphatase LPIN1 (LPIN1, Q14693)

## Metabolites
Adrenoyl-CoA; Coenzyme A; DG(18:3(6Z,9Z,12Z)/14:0/0:0); Dihydroxyacetone phosphate; Glycerol 3-phosphate; Hydrogen Ion; LPA(18:3(6Z,9Z,12Z)/0:0); NAD; NADH; PA(18:3(6Z,9Z,12Z)/14:0); Phosphate; TG(18:3(6Z,9Z,12Z)/14:0/22:4(7Z,10Z,13Z,16Z)); Tetradecanoyl-CoA; Water; gamma-Linolenoyl-CoA

## References
PMID 18238778, PMID 21873652, PMID 16214399, PMID 8944226, PMID 24549054, PMID 7772607, PMID 14702039, PMID 17974005